# Fatty acid metabolism - Petrocella atlantisensis
KEGG pathway cbar01212
Organism: Petrocella atlantisensis (Prokaryotes > Bacteria > Clostridia > Petrocella)
Projected from a reference pathway through KEGG orthologs, so not all of it need apply to this organism.
Class: Pathway map

[Fatty acid biosynthesis, elongation (module M00083, complete in this genome)]
(1) Acetyl-[acyl-carrier protein] + Malonyl-[acyl-carrier protein] => Acetoacetyl-[acp]. Acetyl-[acyl-carrier protein] + Malonyl-[acyl-carrier protein] <=> Acetoacetyl-[acp] + CO2 + Acyl-carrier protein (R04355, EC 2.3.1.179). Catalysed by 3-oxoacyl-[acyl-carrier-protein] synthase II: fabF (PATL70BA_1889).
(2) Acetoacetyl-[acp] => (3R)-3-Hydroxybutanoyl-[acyl-carrier protein]. (3R)-3-Hydroxybutanoyl-[acyl-carrier protein] + NADP+ <=> Acetoacetyl-[acp] + NADPH + H+ (R04533, EC 1.1.1.100). Catalysed by 3-oxoacyl-[acyl-carrier protein] reductase: PATL70BA_1039, fabG (PATL70BA_1888), PATL70BA_2607.
(3) (3R)-3-Hydroxybutanoyl-[acyl-carrier protein] => But-2-enoyl-[acyl-carrier protein]. (3R)-3-Hydroxybutanoyl-[acyl-carrier protein] <=> But-2-enoyl-[acyl-carrier protein] + H2O (R04428, EC 4.2.1.59). Catalysed by 3-hydroxyacyl-[acyl-carrier-protein] dehydratase: fabZ (PATL70BA_1891).
(4) But-2-enoyl-[acyl-carrier protein] => Butyryl-[acp]. Butyryl-[acp] + NAD+ <=> But-2-enoyl-[acyl-carrier protein] + NADH + H+ (R04429, EC 1.3.1.9). Catalysed by enoyl-[acyl-carrier protein] reductase / trans-2-enoyl-CoA reductase (NAD+): fabV (PATL70BA_3140).
(5) Butyryl-[acp] + Malonyl-[acyl-carrier protein] => 3-Oxohexanoyl-[acp]. Butyryl-[acp] + Malonyl-[acyl-carrier protein] <=> 3-Oxohexanoyl-[acp] + CO2 + Acyl-carrier protein (R04952, EC 2.3.1.179). Catalysed by 3-oxoacyl-[acyl-carrier-protein] synthase II: fabF.
(6) 3-Oxohexanoyl-[acp] => (3R)-3-Hydroxyhexanoyl-[acyl-carrier protein]. (3R)-3-Hydroxyhexanoyl-[acyl-carrier protein] + NADP+ <=> 3-Oxohexanoyl-[acp] + NADPH + H+ (R04953, EC 1.1.1.100). Catalysed by 3-oxoacyl-[acyl-carrier protein] reductase: PATL70BA_1039, fabG, PATL70BA_2607.
(7) (3R)-3-Hydroxyhexanoyl-[acyl-carrier protein] => trans-Hex-2-enoyl-[acp]. (3R)-3-Hydroxyhexanoyl-[acyl-carrier protein] <=> trans-Hex-2-enoyl-[acp] + H2O (R04954, EC 4.2.1.59). Catalysed by 3-hydroxyacyl-[acyl-carrier-protein] dehydratase: fabZ.
(8) trans-Hex-2-enoyl-[acp] => Hexanoyl-[acp]. Hexanoyl-[acp] + NAD+ <=> trans-Hex-2-enoyl-[acp] + NADH + H+ (R04955, EC 1.3.1.9). Catalysed by enoyl-[acyl-carrier protein] reductase / trans-2-enoyl-CoA reductase (NAD+): fabV.
(9) Hexanoyl-[acp] + Malonyl-[acyl-carrier protein] => 3-Oxooctanoyl-[acp]. Hexanoyl-[acp] + Malonyl-[acyl-carrier protein] <=> 3-Oxooctanoyl-[acp] + CO2 + Acyl-carrier protein (R04957, EC 2.3.1.179). Catalysed by 3-oxoacyl-[acyl-carrier-protein] synthase II: fabF.
(10) 3-Oxooctanoyl-[acp] => (3R)-3-Hydroxyoctanoyl-[acyl-carrier protein]. (3R)-3-Hydroxyoctanoyl-[acyl-carrier protein] + NADP+ <=> 3-Oxooctanoyl-[acp] + NADPH + H+ (R04536, EC 1.1.1.100). Catalysed by 3-oxoacyl-[acyl-carrier protein] reductase: PATL70BA_1039, fabG, PATL70BA_2607.
(11) (3R)-3-Hydroxyoctanoyl-[acyl-carrier protein] => trans-Oct-2-enoyl-[acp]. (3R)-3-Hydroxyoctanoyl-[acyl-carrier protein] <=> trans-Oct-2-enoyl-[acp] + H2O (R04537, EC 4.2.1.59). Catalysed by 3-hydroxyacyl-[acyl-carrier-protein] dehydratase: fabZ.
(12) trans-Oct-2-enoyl-[acp] => Octanoyl-[acp]. Octanoyl-[acp] + NAD+ <=> trans-Oct-2-enoyl-[acp] + NADH + H+ (R04958, EC 1.3.1.9). Catalysed by enoyl-[acyl-carrier protein] reductase / trans-2-enoyl-CoA reductase (NAD+): fabV.
(13) Octanoyl-[acp] + Malonyl-[acyl-carrier protein] => 3-Oxodecanoyl-[acp]. Octanoyl-[acp] + Malonyl-[acyl-carrier protein] <=> 3-Oxodecanoyl-[acp] + CO2 + Acyl-carrier protein (R04960, EC 2.3.1.179). Catalysed by 3-oxoacyl-[acyl-carrier-protein] synthase II: fabF.
(14) 3-Oxodecanoyl-[acp] => (3R)-3-Hydroxydecanoyl-[acyl-carrier protein]. (3R)-3-Hydroxydecanoyl-[acyl-carrier protein] + NADP+ <=> 3-Oxodecanoyl-[acp] + NADPH (R04534, EC 1.1.1.100). Catalysed by 3-oxoacyl-[acyl-carrier protein] reductase: PATL70BA_1039, fabG, PATL70BA_2607.
(15) (3R)-3-Hydroxydecanoyl-[acyl-carrier protein] => trans-Dec-2-enoyl-[acp]. (3R)-3-Hydroxydecanoyl-[acyl-carrier protein] <=> trans-Dec-2-enoyl-[acp] + H2O (R04535, EC 4.2.1.59). Catalysed by 3-hydroxyacyl-[acyl-carrier-protein] dehydratase: fabZ.
(16) trans-Dec-2-enoyl-[acp] => Decanoyl-[acp]. Decanoyl-[acp] + NAD+ <=> trans-Dec-2-enoyl-[acp] + NADH + H+ (R04961, EC 1.3.1.9). Catalysed by enoyl-[acyl-carrier protein] reductase / trans-2-enoyl-CoA reductase (NAD+): fabV.
(17) Decanoyl-[acp] + Malonyl-[acyl-carrier protein] => 3-Oxododecanoyl-[acp]. Decanoyl-[acp] + Malonyl-[acyl-carrier protein] <=> 3-Oxododecanoyl-[acp] + CO2 + Acyl-carrier protein (R04963, EC 2.3.1.179). Catalysed by 3-oxoacyl-[acyl-carrier-protein] synthase II: fabF.
(18) 3-Oxododecanoyl-[acp] => (3R)-3-Hydroxydodecanoyl-[acyl-carrier protein]. (3R)-3-Hydroxydodecanoyl-[acyl-carrier protein] + NADP+ <=> 3-Oxododecanoyl-[acp] + NADPH + H+ (R04964, EC 1.1.1.100). Catalysed by 3-oxoacyl-[acyl-carrier protein] reductase: PATL70BA_1039, fabG, PATL70BA_2607.
(19) (3R)-3-Hydroxydodecanoyl-[acyl-carrier protein] => trans-Dodec-2-enoyl-[acp]. (3R)-3-Hydroxydodecanoyl-[acyl-carrier protein] <=> trans-Dodec-2-enoyl-[acp] + H2O (R04965, EC 4.2.1.59). Catalysed by 3-hydroxyacyl-[acyl-carrier-protein] dehydratase: fabZ.
(20) trans-Dodec-2-enoyl-[acp] => Dodecanoyl-[acyl-carrier protein]. Dodecanoyl-[acyl-carrier protein] + NAD+ <=> trans-Dodec-2-enoyl-[acp] + NADH + H+ (R04724, EC 1.3.1.9). Catalysed by enoyl-[acyl-carrier protein] reductase / trans-2-enoyl-CoA reductase (NAD+): fabV.
(21) Dodecanoyl-[acyl-carrier protein] + Malonyl-[acyl-carrier protein] => 3-Oxotetradecanoyl-[acp]. Dodecanoyl-[acyl-carrier protein] + Malonyl-[acyl-carrier protein] <=> 3-Oxotetradecanoyl-[acp] + CO2 + Acyl-carrier protein (R04726, EC 2.3.1.179). Catalysed by 3-oxoacyl-[acyl-carrier-protein] synthase II: fabF.
(22) 3-Oxotetradecanoyl-[acp] => (3R)-3-Hydroxytetradecanoyl-[acyl-carrier protein]. (3R)-3-Hydroxytetradecanoyl-[acyl-carrier protein] + NADP+ <=> 3-Oxotetradecanoyl-[acp] + NADPH + H+ (R04566, EC 1.1.1.100). Catalysed by 3-oxoacyl-[acyl-carrier protein] reductase: PATL70BA_1039, fabG, PATL70BA_2607.
(23) (3R)-3-Hydroxytetradecanoyl-[acyl-carrier protein] => trans-Tetradec-2-enoyl-[acp]. (3R)-3-Hydroxytetradecanoyl-[acyl-carrier protein] <=> trans-Tetradec-2-enoyl-[acp] + H2O (R04568, EC 4.2.1.59). Catalysed by 3-hydroxyacyl-[acyl-carrier-protein] dehydratase: fabZ.
(24) trans-Tetradec-2-enoyl-[acp] => Tetradecanoyl-[acp]. Tetradecanoyl-[acp] + NAD+ <=> trans-Tetradec-2-enoyl-[acp] + NADH + H+ (R04966, EC 1.3.1.9). Catalysed by enoyl-[acyl-carrier protein] reductase / trans-2-enoyl-CoA reductase (NAD+): fabV.
(25) Tetradecanoyl-[acp] + Malonyl-[acyl-carrier protein] => 3-Oxohexadecanoyl-[acp]. Tetradecanoyl-[acp] + Malonyl-[acyl-carrier protein] <=> 3-Oxohexadecanoyl-[acp] + CO2 + Acyl-carrier protein (R04968, EC 2.3.1.179). Catalysed by 3-oxoacyl-[acyl-carrier-protein] synthase II: fabF.
(26) 3-Oxohexadecanoyl-[acp] => (3R)-3-Hydroxypalmitoyl-[acyl-carrier protein]. (3R)-3-Hydroxypalmitoyl-[acyl-carrier protein] + NADP+ <=> 3-Oxohexadecanoyl-[acp] + NADPH + H+ (R04543, EC 1.1.1.100). Catalysed by 3-oxoacyl-[acyl-carrier protein] reductase: PATL70BA_1039, fabG, PATL70BA_2607.
(27) (3R)-3-Hydroxypalmitoyl-[acyl-carrier protein] => trans-Hexadec-2-enoyl-[acp]. (3R)-3-Hydroxypalmitoyl-[acyl-carrier protein] <=> trans-Hexadec-2-enoyl-[acp] + H2O (R04544, EC 4.2.1.59). Catalysed by 3-hydroxyacyl-[acyl-carrier-protein] dehydratase: fabZ.
(28) trans-Hexadec-2-enoyl-[acp] => Hexadecanoyl-[acp]. Hexadecanoyl-[acp] + NAD+ <=> trans-Hexadec-2-enoyl-[acp] + NADH + H+ (R04969, EC 1.3.1.9). Catalysed by enoyl-[acyl-carrier protein] reductase / trans-2-enoyl-CoA reductase (NAD+): fabV.

[Fatty acid biosynthesis, initiation (module M00082, complete in this genome)]
(1) Acetyl-CoA => Malonyl-CoA. ATP + Acetyl-CoA + HCO3- <=> ADP + Orthophosphate + Malonyl-CoA (R00742, EC 6.4.1.2). Catalysed by acetyl-CoA carboxylase, biotin carboxylase subunit: accC (PATL70BA_1892); acetyl-CoA carboxylase carboxyl transferase subunit alpha: accA (PATL70BA_1894); acetyl-CoA carboxylase carboxyl transferase subunit beta: accD (PATL70BA_1893); acetyl-CoA carboxylase biotin carboxyl carrier protein: accB (PATL70BA_1890).
(2) Malonyl-CoA => Malonyl-[acyl-carrier protein]. Malonyl-CoA + Acyl-carrier protein <=> CoA + Malonyl-[acyl-carrier protein] (R01626, EC 2.3.1.39). Catalysed by [acyl-carrier-protein] S-malonyltransferase: fabD (PATL70BA_1887).
(3) From the substrate of step 1: Acetyl-CoA => Acetyl-[acyl-carrier protein]. Reaction R01624. No gene is listed for this step.
(4) Acetyl-[acyl-carrier protein] + Malonyl-[acyl-carrier protein] => Acetoacetyl-[acp]. Reaction R04355 (fabF), as in step 1 of module M00083.
* Alternative to steps 3-4: Acetyl-CoA + Malonyl-[acyl-carrier protein] => Acetoacetyl-[acp]. Acetyl-CoA + Malonyl-[acyl-carrier protein] <=> Acetoacetyl-[acp] + CoA + CO2 (R10707, EC 2.3.1.180). Catalysed by 3-oxoacyl-[acyl-carrier-protein] synthase III: fabHA (PATL70BA_1885).

[Further reactions]
* Hexadecanoyl-[acp] => 3-Oxostearoyl-[acp]. Hexadecanoyl-[acp] + Malonyl-[acyl-carrier protein] <=> 3-Oxostearoyl-[acp] + Acyl-carrier protein + CO2 (R07762, EC 2.3.1.179). Catalysed by 3-oxoacyl-[acyl-carrier-protein] synthase II: fabF.
* 3-Oxostearoyl-[acp] => (3R)-3-Hydroxyoctadecanoyl-[acyl-carrier protein]. 3-Oxostearoyl-[acp] + NADPH + H+ <=> (3R)-3-Hydroxyoctadecanoyl-[acyl-carrier protein] + NADP+ (R07763, EC 1.1.1.100). Catalysed by 3-oxoacyl-[acyl-carrier protein] reductase: PATL70BA_1039, fabG, PATL70BA_2607.
* (3R)-3-Hydroxyoctadecanoyl-[acyl-carrier protein] => (2E)-Octadecenoyl-[acp]. (3R)-3-Hydroxyoctadecanoyl-[acyl-carrier protein] <=> (2E)-Octadecenoyl-[acp] + H2O (R07764, EC 2.3.1.-, 4.2.1.-). Catalysed by 3-hydroxyacyl-[acyl-carrier-protein] dehydratase: fabZ.

[Modules complete in this genome]
* Fatty acid biosynthesis, initiation (M00082)
* Fatty acid biosynthesis, elongation (M00083)

[Related pathways]
* Citrate cycle (TCA cycle)
